A KEGG organism pathway
Organism: Francisella tularensis subsp. tularensis SCHU S4 (Prokaryotes > Bacteria > other Gammaproteobacteria > Francisella)
Derived from the reference map by orthology, which does not show that the pathway is active here.

Reaction sequence 1:
1. Pyruvate + Thiamin diphosphate => 2-(alpha-Hydroxyethyl)thiamine diphosphate. Pyruvate + Thiamin diphosphate <=> 2-(alpha-Hydroxyethyl)thiamine diphosphate + CO2 (R00014, EC 1.2.4.1). Catalysed by pyruvate dehydrogenase E1 component: aceE (FTT_1485c).
2. 2-(alpha-Hydroxyethyl)thiamine diphosphate + Enzyme N6-(lipoyl)lysine <=> [Dihydrolipoyllysine-residue acetyltransferase] S-acetyldihydrolipoyllysine + Thiamin diphosphate (R03270, EC 1.2.4.1). Catalysed by pyruvate dehydrogenase E1 component: aceE.
3. [Dihydrolipoyllysine-residue acetyltransferase] S-acetyldihydrolipoyllysine => Acetyl-CoA + Enzyme N6-(dihydrolipoyl)lysine. Acetyl-CoA + Enzyme N6-(dihydrolipoyl)lysine <=> CoA + [Dihydrolipoyllysine-residue acetyltransferase] S-acetyldihydrolipoyllysine (R02569, EC 2.3.1.12). Catalysed by pyruvate dehydrogenase E2 component (dihydrolipoyllysine-residue acetyltransferase): aceF (FTT_1484c).
- Alternative to steps 1-3: Pyruvate => Acetyl-CoA. Pyruvate + CoA + NAD+ <=> Acetyl-CoA + CO2 + NADH + H+ (R00209, EC 1.2.1.104). Catalysed by pyruvate dehydrogenase E1 component: aceE; dihydrolipoyl dehydrogenase: lpd (FTT_1483c); pyruvate dehydrogenase E2 component (dihydrolipoyllysine-residue acetyltransferase): aceF.
4. Enzyme N6-(dihydrolipoyl)lysine <=> Enzyme N6-(lipoyl)lysine. Enzyme N6-(dihydrolipoyl)lysine + NAD+ <=> Enzyme N6-(lipoyl)lysine + NADH + H+ (R07618, EC 1.8.1.4). Catalysed by dihydrolipoyl dehydrogenase: lpd.

Reaction sequence 2:
1. Octanoyl-[acp] => [Lipoyl-carrier protein E2]-N6-octanoyl-L-lysine. Octanoyl-[acp] + Lipoyl-carrier protein E2 <=> [Lipoyl-carrier protein E2]-N6-octanoyl-L-lysine + Acyl-carrier protein (R12427, EC 2.3.1.181). Catalysed by lipoyl(octanoyl) transferase: lipB (FTT_1031).
2. [Lipoyl-carrier protein E2]-N6-octanoyl-L-lysine => Enzyme N6-(dihydrolipoyl)lysine. [Lipoyl-carrier protein E2]-N6-octanoyl-L-lysine + [Fe-S] cluster scaffold protein carrying a [4Fe-4S]2+ cluster + 2 S-Adenosyl-L-methionine + 2 Reduced [2Fe-2S] ferredoxin + 8 H+ <=> Enzyme N6-(dihydrolipoyl)lysine + [Fe-S] cluster scaffold protein + 2 Hydrogen sulfide + 4 Fe2+ + 2 L-Methionine + 2 5'-Deoxyadenosine + 2 Oxidized [2Fe-2S] ferredoxin (R12423, EC 2.8.1.8). Catalysed by lipoyl synthase: lipA (FTT_0653).
3. From the substrate of step 1: Octanoyl-[acp] => [Glycine cleavage system H]-N6-octanoyl-L-lysine. Octanoyl-[acp] + Glycine cleavage system H <=> [Glycine cleavage system H]-N6-octanoyl-L-lysine + Acyl-carrier protein (R12428, EC 2.3.1.181). Catalysed by lipoyl(octanoyl) transferase: lipB.
4. [Glycine cleavage system H]-N6-octanoyl-L-lysine => Dihydrolipoylprotein. [Glycine cleavage system H]-N6-octanoyl-L-lysine + [Fe-S] cluster scaffold protein carrying a [4Fe-4S]2+ cluster + 2 S-Adenosyl-L-methionine + 2 Reduced [2Fe-2S] ferredoxin + 8 H+ <=> Dihydrolipoylprotein + [Fe-S] cluster scaffold protein + 2 Hydrogen sulfide + 4 Fe2+ + 2 L-Methionine + 2 5'-Deoxyadenosine + 2 Oxidized [2Fe-2S] ferredoxin (R12424, EC 2.8.1.8). Catalysed by lipoyl synthase: lipA.

Reaction sequence 3:
1. Glycine + Lipoylprotein <=> [Protein]-S8-aminomethyldihydrolipoyllysine + CO2 (R03425, EC 1.4.4.2). Catalysed by glycine cleavage system P protein (glycine dehydrogenase) subunit 1: gcvP1 (FTT_0409); glycine cleavage system P protein (glycine dehydrogenase) subunit 2: gcvP2 (FTT_0410).
2. [Protein]-S8-aminomethyldihydrolipoyllysine + Tetrahydrofolate <=> Dihydrolipoylprotein + 5,10-Methylenetetrahydrofolate + Ammonia (R04125, EC 2.1.2.10). Catalysed by glycine cleavage system T protein (aminomethyltransferase): gcvT (FTT_0407).
3. Dihydrolipoylprotein <=> Lipoylprotein. Dihydrolipoylprotein + NAD+ <=> Lipoylprotein + NADH + H+ (R03815, EC 1.8.1.4). Catalysed by dihydrolipoyl dehydrogenase: lpd.
4. From the substrate of step 2: Glycine + Tetrahydrofolate => Ammonia + 5,10-Methylenetetrahydrofolate. Glycine + Tetrahydrofolate + NAD+ <=> 5,10-Methylenetetrahydrofolate + Ammonia + CO2 + NADH + H+ (R01221, EC 1.4.1.27). Catalysed by glycine cleavage system P protein (glycine dehydrogenase) subunit 1: gcvP1; glycine cleavage system P protein (glycine dehydrogenase) subunit 2: gcvP2; dihydrolipoyl dehydrogenase: lpd; glycine cleavage system T protein (aminomethyltransferase): gcvT; glycine cleavage system H protein: gcvH1 (FTT_0408), gcvH2 (FTT_0812).

Further reactions:
- 2-Oxoglutarate + Thiamin diphosphate => 3-Carboxy-1-hydroxypropyl-ThPP. 2-Oxoglutarate + Thiamin diphosphate <=> 3-Carboxy-1-hydroxypropyl-ThPP + CO2 (R00621, EC 1.2.4.2). Catalysed by 2-oxoglutarate dehydrogenase E1 component: sucA (FTT_0076).
- 3-Carboxy-1-hydroxypropyl-ThPP + Enzyme N6-(lipoyl)lysine <=> [Dihydrolipoyllysine-residue succinyltransferase] S-succinyldihydrolipoyllysine + Thiamin diphosphate (R03316, EC 1.2.4.2). Catalysed by 2-oxoglutarate dehydrogenase E1 component: sucA.
- [Dihydrolipoyllysine-residue succinyltransferase] S-glutaryldihydrolipoyllysine => Enzyme N6-(dihydrolipoyl)lysine + Glutaryl-CoA. Glutaryl-CoA + Enzyme N6-(dihydrolipoyl)lysine <=> CoA + [Dihydrolipoyllysine-residue succinyltransferase] S-glutaryldihydrolipoyllysine (R02571, EC 2.3.1.61). Catalysed by 2-oxoglutarate dehydrogenase E2 component (dihydrolipoamide succinyltransferase): sucB (FTT_0077).
- [Dihydrolipoyllysine-residue succinyltransferase] S-succinyldihydrolipoyllysine => Succinyl-CoA + Enzyme N6-(dihydrolipoyl)lysine. Succinyl-CoA + Enzyme N6-(dihydrolipoyl)lysine <=> CoA + [Dihydrolipoyllysine-residue succinyltransferase] S-succinyldihydrolipoyllysine (R02570, EC 2.3.1.61). Catalysed by 2-oxoglutarate dehydrogenase E2 component (dihydrolipoamide succinyltransferase): sucB.
- (R)-Lipoate => Lipoyl-AMP. ATP + (R)-Lipoate <=> Diphosphate + Lipoyl-AMP (R07770, EC 6.3.1.20). Catalysed by lipoate---protein ligase: lplA (FTT_0690c).
- Octanoic acid => [Lipoyl-carrier protein E2]-N6-octanoyl-L-lysine. ATP + Octanoic acid + Lipoyl-carrier protein E2 <=> [Lipoyl-carrier protein E2]-N6-octanoyl-L-lysine + AMP + Diphosphate (R12429, EC 6.3.1.20). Catalysed by lipoate---protein ligase: lplA.
- (R)-Lipoate => Lipoylprotein. ATP + (R)-Lipoate + Glycine cleavage system H <=> Lipoylprotein + AMP + Diphosphate (R12433, EC 6.3.1.20). Catalysed by lipoate---protein ligase: lplA.
- Dihydrolipoate => Dihydrolipoyl-AMP. ATP + Dihydrolipoate <=> Dihydrolipoyl-AMP + Diphosphate (R12434). Catalysed by lipoate---protein ligase: lplA.
- (R)-Lipoate => Enzyme N6-(lipoyl)lysine. ATP + (R)-Lipoate + Lipoyl-carrier protein E2 <=> Enzyme N6-(lipoyl)lysine + AMP + Diphosphate (R12449, EC 6.3.1.20). Catalysed by lipoate---protein ligase: lplA.

This pathway is Lipoic acid metabolism - Francisella tularensis subsp. tularensis SCHU S4.
KEGG pathway ftu00785
Class: Metabolism > Metabolism of cofactors and vitamins

Modules complete in this genome:
- Glycine cleavage system (M00621)
- Pyruvate oxidation, pyruvate => acetyl-CoA (M00307)
- Lipoic acid biosynthesis, plants and bacteria, octanoyl-ACP => dihydrolipoyl-E2/H (M00881)
